Vitamin B6 metabolism in Lachnospiraceae bacterium UBA1683
Subsystem of 1951976.0 (lanl/friendlyNets), a genome-scale metabolic model of Lachnospiraceae bacterium UBA1683. It holds 6 reactions and 6 genes.
The model file names no subsystems; reactions are grouped by the subsystem or pathway that their identifiers have in BiGG, VMH, KEGG or MetaCyc, so a group may be only a fragment of its pathway.

reaction | equation | compartment | EC | gene rule | PMID
O-Phospho-4-hydroxy-L-threonine phospho-lyase (adding water) | 4-(Phosphonooxy)-threonine + H2O → 4-Hydroxy-L-threonine + Phosphate | cytosol | 4.2.3.1 | MCX4268272.1 or MCX4269057.1 | -
ATP:pyridoxine 5'-phosphotransferase | Pyridoxol + ATP → Pyridoxine phosphate + ADP + H+ | cytosol | 2.7.1.-, 2.7.1.35 | MCX4268844.1 | -
ATP:pyridoxal 5'-phosphotransferase | PM + ATP → Pyridoxamine phosphate + ADP + H+ | cytosol | 2.7.1.35 | MCX4268844.1 | -
O-Phospho-4-hydroxy-L-threonine:2-oxoglutarate aminotransferase | 2-Oxoglutarate + 4-(Phosphonooxy)-threonine ⇌ 2-Oxo-3-hydroxy-4-phosphobutanoate + L-Glutamate | cytosol | 2.6.1.52 | MCX4269942.1 | -
pyridoxal-5'-phosphate phosphohydrolase | Pyridoxal phosphate + H2O → Pyridoxal + Phosphate | cytosol | 3.1.3.74 | MCX4267083.1 or MCX4269501.1 | -
ATP:pyridoxal 5'-phosphotransferase | ATP + Pyridoxal → ADP + Pyridoxal phosphate + H+ | cytosol | 2.7.1.35 | MCX4268844.1 | -

Genes: MCX4267083.1, MCX4269501.1, MCX4268844.1, MCX4268272.1, MCX4269057.1, MCX4269942.1